# Cardiolipin Biosynthesis CL(i-13:0/18:2(9Z,11Z)/i-14:0/a-13:0)[rac] (SMP0407606)

Organism: Mus musculus
Category: Metabolite Pathway / Metabolic

## Summary
Cardiolipin (CL) is an important component of the inner mitochondrial membrane where it constitutes about 20% of the total lipid composition. It is essential for the optimal function of numerous enzymes that are involved in mitochondrial energy metabolism (Wikipedia). Cardiolipin biosynthesis occurs mainly in the mitochondria, but there also exists an alternative synthesis route for CDP-diacylglycerol that takes place in the endoplasmic reticulum. This second route may supplement this pathway. All membrane-localized enzymes are coloured dark green in the image. First, dihydroxyacetone phosphate (or glycerone phosphate) from glycolysis is used by the cytosolic enzyme glycerol-3-phosphate dehydrogenase [NAD(+)] to synthesize sn-glycerol 3-phosphate. Second, the mitochondrial outer membrane enzyme glycerol-3-phosphate acyltransferase esterifies an acyl-group to the sn-1 position of sn-glycerol 3-phosphate to form 1-acyl-sn-glycerol 3-phosphate (lysophosphatidic acid or LPA). Third, the enzyme 1-acyl-sn-glycerol-3-phosphate acyltransferase converts LPA into phosphatidic acid (PA or 1,2-diacyl-sn-glycerol 3-phosphate) by esterifying an acyl-group to the sn-2 position of the glycerol backbone. PA is then transferred to the inner mitochondrial membrane to continue cardiolipin synthesis. Fourth, magnesium-dependent phosphatidate cytidylyltransferase catalyzes the conversion of PA into CDP-diacylglycerol. Fifth, CDP-diacylglycerol--glycerol-3-phosphate 3-phosphatidyltransferase synthesizes phosphatidylglycerophosphate (PGP). Sixth, phosphatidylglycerophosphatase and protein-tyrosine phosphatase dephosphorylates PGP to form phosphatidylglycerol (PG). Last, cardiolipin synthase catalyzes the synthesis of cardiolipin by transferring a phosphatidyl group from a second CDP-diacylglycerol to PG. It requires a divalent metal cation cofactor.

## Reactions among these elements
1. Dihydroxyacetone phosphate + NADH => Glycerol 3-phosphate + NAD; enzyme: Glycerol-3-phosphate dehydrogenase [NAD(+)], cytoplasmic (Gpd1)
2. Isotridecanoyl-CoA + Glycerol 3-phosphate => Coenzyme A + LysoPA(i-13:0/0:0); enzyme: Glycerol-3-phosphate acyltransferase
3. LysoPA(i-13:0/0:0) + (9Z,11Z)-Octadecadienoyl-CoA => PA(i-13:0/18:2(9Z,11Z)) + Coenzyme A; enzyme: 1-Acyl-sn-glycerol-3-phosphate acyltransferase epsilon
4. Cytidine triphosphate + PA(i-13:0/18:2(9Z,11Z)) => Pyrophosphate + CDP-DG(i-13:0/18:2(9Z,11Z)); enzyme: Phosphatidate cytidylyltransferase 2
5. CDP-DG(i-13:0/18:2(9Z,11Z)) + Glycerol 3-phosphate => PGP(i-13:0/18:2(9Z,11Z)) + Cytidine monophosphate; enzyme: CDP-diacylglycerol--glycerol-3-phosphate 3-phosphatidyltransferase, mitochondrial

## Proteins
Glycerol-3-phosphate dehydrogenase [NAD(+)], cytoplasmic (Gpd1, P13707); Glycerol-3-phosphate dehydrogenase [NAD(+)], cytoplasmic (Gpd1, Q5DTS5); 1-Acyl-sn-glycerol-3-phosphate acyltransferase epsilon (Agpat5, Q9D1E8); 1-acyl-sn-glycerol-3-phosphate acyltransferase epsilon (Agpat5, Q8CGN6); Phosphatidate cytidylyltransferase 2 (Cds2, Q99L43); Phosphatidate cytidylyltransferase 2 (Cds2, Q6NSU1); CDP-diacylglycerol--glycerol-3-phosphate 3-phosphatidyltransferase, mitochondrial (Pgs1, Q8BHF7); CDP-diacylglycerol--glycerol-3-phosphate 3-phosphatidyltransferase, mitochondrial (Pgs1, Q8R4R7); Phosphatidylglycerophosphatase and protein-tyrosine phosphatase 1 (Ptpmt1, Q66GT5); Phosphatidylglycerophosphatase and protein-tyrosine phosphatase 1 (Ptpmt1, Q9D622); Glycerol-3-phosphate acyltransferase; Cardiolipin synthase

## Genes in the diagram
Gpam, Crls1

## Metabolites
(9Z,11Z)-Octadecadienoyl-CoA; CDP-DG(i-13:0/18:2(9Z,11Z)); CDP-DG(i-14:0/a-13:0); Coenzyme A; Cytidine monophosphate; Cytidine triphosphate; Dihydroxyacetone phosphate; Glycerol 3-phosphate; Hydrogen Ion; Isotridecanoyl-CoA; LysoPA(i-13:0/0:0); NAD; NADH; PA(i-13:0/18:2(9Z,11Z)); PG(16:0/16:0); PGP(i-13:0/18:2(9Z,11Z)); Phosphate; Pyrophosphate; Water

## References
PMID 3027100, PMID 3755721, PMID 3015943, PMID 1721057, PMID 16682971, PMID 16141072